Gut microbiome atlas model msp_0478: Reactions with no subsystem (part 1 of 3)
Organism: [Clostridium] phoceensis (metagenomic species pangenome msp_0478)
455 reactions.

- NADH + H+ + CoA-disulfide => NAD + 2 CoA in the cytosol. CoA:NAD+ oxidoreductase (EC 1.8.1.14), no gene assigned.
- Phosphate + PPi => H2O + Triphosphate in the cytosol. Triphosphate phosphohydrolase (EC 3.6.1.25, 3.6.1.1), no gene assigned.
- ADP + H+ + Triphosphate => ATP + PPi in the cytosol. ATP:polyphosphate phosphotransferase (EC 2.7.4.1), no gene assigned.
- AMP + H+ + Triphosphate <=> ADP + PPi in the cytosol. adenylate kinase (Inorganic triphosphate) (EC 2.7.4.3), no gene assigned.
- NH3 + S-Inosyl-L-homocysteine => H2O + S-Adenosyl-homocysteine + H+ in the cytosol. S-Adenosyl-L-homocysteine aminohydrolase (EC 3.5.4.28), no gene assigned.
- 2 S-Adenosyl-L-methionine + 2 H+ + Uroporphyrin III <=> 2 S-Adenosyl-homocysteine + Sirohydrochlorin in the cytosol. S-Adenosyl-L-methionine:uroporphyrin-III C-methyltransferase (EC 2.1.1.107), no gene assigned.
- 2 S-Adenosyl-L-methionine + UroporphyrinogenIII <=> 2 S-Adenosyl-homocysteine + 4 H+ + Sirohydrochlorin in the cytosol. uroporphyrinogen methyltransferase (EC 2.1.1.107), no gene assigned.
- 2 S-Adenosyl-L-methionine + dTDP-3-amino-3,4,6-trideoxy-D-glucose <=> 2 S-Adenosyl-homocysteine + dTDP-alpha-D-desosamine in the cytosol. S-adenosyl-L-methionine:dTDP-3-amino-3,4,6-trideoxy-D-glucoseN-methyltransferase (dTDP-D-desosamine-forming) (EC 2.1.1.-), no gene assigned.
- Fe2+ + Sirohydrochlorin <=> 2 H+ + Siroheme in the cytosol. sirohydrochlorin ferrochelatase, no gene assigned.
- 54.613 H2O + 59.98 ATP + 0.001787 NAD + 4.5e-05 NADH + 0.000335 NADPH + 0.000112 NADP + 0.000168 CoA + 0.01128 NH3 + 0.000223 FAD + 0.000223 Pyridoxal phosphate + 0.000223 S-Adenosyl-L-methionine + 0.000279 Acetyl-CoA + 0.2557 L-Glutamate + 0.000223 Heme + 0.003008 Mn2+ + 0.5953 Glycine + 0.003008 Zn2+ + 0.4991 L-Alanine + 0.2091 GTP + 0.3334 L-Lysine + 0.2342 L-Aspartate + 0.000223 GSH + 0.00376 Sulfate + 0.2874 L-Arginine + 0.1298 CTP + 0.2557 L-Glutamine + 0.2097 L-Serine + 0.000223 TPP + 0.003008 Cu2+ + 0.1493 L-Methionine + 0.1401 UTP + 0.004512 Ca2+ + 0.05523 L-Tryptophan + 0.18 L-Phenylalanine + 0.134 L-Tyrosine + 3.1e-05 Malonyl-CoA + 9.8e-05 Succinyl-CoA + 0.08899 L-Cysteine + 0.000223 Tetrahydrofolate + 0.004512 Cl- + 0.4378 L-Leucine + 0.02481 dATP + 0.03327 Putrescine + 0.0921 L-Histidine + 0.000223 5-10-Methylenetetrahydrofolate + 0.2148 L-Proline + 0.2342 L-Asparagine + 0.003008 Co2+ + 0.4119 L-Valine + 0.2465 L-Threonine + 0.000223 10-Formyltetrahydrofolate + 0.000223 Chorismate + 0.000223 Riboflavin + 0.02561 dGTP + 0.007519 Mg + 0.006744 Spermidine + 0.2823 L-Isoleucine + 0.000223 5-Methyltetrahydrofolate + 0.02561 dCTP + 0.02481 TTP + 0.000223 Siroheme + 5.5e-05 Bactoprenyl diphosphate + 0.006767 Fe2+ + 0.006767 fe3 + 0.001345 two linked disacharide tripeptide murein units (uncrosslinked, middle of chain) + 0.000605 two disacharide linked murein units, tripeptide crosslinked tetrapeptide (A2pm->D-ala) (middle of chain) + 0.005381 two linked disacharide tetrapeptide murein units (uncrosslinked, middle of chain) + 0.005448 two disacharide linked murein units, tetrapeptide corsslinked tetrapeptide (A2pm->D-ala) (middle of chain) + 0.000673 three disacharide linked murein units (tetrapeptide crosslinked tetrapeptide (A2pm->D-ala) & tetrapeptide corsslinked tetrapeptide (A2pm->D-ala)) (middle of chain) => 59.81 ADP + 58.8062 Phosphate + 0.7498 PPi + 59.81 H+ + Biomass in the cytosol. Biomass_Bacteria, no gene assigned.
- H2O + H+ + 2,3-Diaminopropionate => 2 NH3 + Pyruvate in the cytosol. 2,3-Diaminopropionate ammonia-lyase (EC 4.3.1.15), no gene assigned.
- H2O + Cystathionine <=> NH3 + Pyruvate + Homocysteine in the cytosol. Cystathionine L-homocysteine-lyase (deaminating) (EC 4.4.1.8), no gene assigned.
- Pyruvate + H+ + Lipoamide => CO2 + S-Acetyldihydrolipoamide in the cytosol. pyruvate:[dihydrolipoyllysine-residue (EC 1.2.4.1), no gene assigned.
- TPP + ALCTT <=> Pyruvate + 2-Hydroxyethyl-ThPP in the cytosol. 2-Acetolactate pyruvate-lyase (carboxylating) (EC 2.2.1.6), no gene assigned.
- NADH + Pyruvate + H+ + L-Norvaline => H2O + NAD + (2S)-2-{[1-(R)-Carboxyethyl]amino}pentanoate in the cytosol. (2S)-2-{[1-(R)-carboxyethyl]amino}pentanoate dehydrogenase (NAD+, (EC 1.5.1.28), no gene assigned.
- CoA + Pyruvate + Oxidizedferredoxin => CO2 + Acetyl-CoA + H+ + Reducedferredoxin in the cytosol. rxn05938 (EC 1.2.7.1), no gene assigned.
- Acetyl-CoA + Maltose => CoA + Acetyl-maltose in the cytosol. Acetyl-CoA:maltose O-acetyltransferase (EC 2.3.1.79), no gene assigned.
- Acetyl-CoA + Bekanamycin => CoA + H+ + N6'-Acetylkanamycin-B in the cytosol. Acetyl-CoA:kanamycin-B N6'-acetyltransferase (EC 2.3.1.82), no gene assigned.
- Acetyl-CoA + Glutaconic acid <=> Acetate + Glutaconyl-1-CoA in the cytosol. (E)-Glutaconate CoA-transferase (EC 2.8.3.12), no gene assigned.
- Selenocysteine + O-Acetylhomoserine <=> Acetate + H+ + Selenocystathionine in the cytosol. O-Acetylhomoserine succinate-lyase (adding cysteine) (EC 2.5.1.48), no gene assigned.
- H2O + Selenocystathionine <=> NH3 + 2-Oxobutyrate + Selenocysteine in the cytosol. Selenocystathionine Lysteine-lyase (deaminating) (EC 4.4.1.1), no gene assigned.
- 2-Oxobutyrate + 2-Hydroxyethyl-ThPP => TPP + 2-Aceto-2-hydroxybutanoate in the cytosol. (S)-2-Aceto-2-hydroxybutanoate pyruvate-lyase (carboxylating) (EC 2.2.1.6), no gene assigned.
- TPP + D-Xylulose5-phosphate <=> Glyceraldehyde3-phosphate + 2-(1,2-Dihydroxyethyl)-TPP in the cytosol. D-xylulose-5-phosphate:thiamin diphosphate (EC 2.2.1.1, 2.2.1.3), no gene assigned.
- H2O + Pyruvate + Glyceraldehyde3-phosphate => Phosphate + CO2 + 1-Deoxy-D-xylulose in the cytosol. Hypothetical enzyme, no gene assigned.
- L-Tyrosine + L-Cysteine + 1-Deoxy-D-xylulose => H2O + CO2 + NH3 + Pyruvate + 2 H+ + 4-Methyl-5--2-hydroxyethyl-thiazole + 4-Hydroxy-benzylalcohol in the cytosol. thiazole synthesis from xylulose, no gene assigned.
- Pyruvate + H+ + Protein N-pros-phosphohistidine => Phosphoenolpyruvate + Protein histidine in the cytosol. Phosphoenolpyruvate:protein-L-histidine N-pros-phosphotransferase (EC 2.7.3.9), no gene assigned.
- Phosphoenolpyruvate + CDP => Pyruvate + CTP in the cytosol. CTP:pyruvate O2-phosphotransferase (EC 2.7.1.40), no gene assigned.
- CoA + Pyruvate + FMN + H+ => CO2 + Acetyl-CoA + FMNH2 in the cytosol. PDH2 (EC 1.2.7.1), no gene assigned.
- Acetyl-CoA + beta-D-Galactoside => CoA + 6-Acetyl-beta-D-galactoside in the cytosol. Acyl-CoA:beta-D-galactoside 6-acetyltransferase (EC 2.3.1.18), no gene assigned.
- Acetyl-CoA + Carboxybiotin-carboxyl-carrier protein => Malonyl-CoA + Holo-[carboxylase] in the cytosol. Acetyl-CoA:carbon-dioxide ligase (ADP-forming) (EC 6.4.1.2), no gene assigned.
- ATP + H2CO3 + Holo-[carboxylase] <=> ADP + Phosphate + H+ + Carboxybiotin-carboxyl-carrier protein in the cytosol. biotin-carboxyl-carrier-protein:carbon-dioxide ligase (ADP-forming) (EC 6.3.4.14), no gene assigned.
- Acetyl-CoA + D-Glucose => CoA + 6-Acetyl-D-glucose in the cytosol. D-glucose O-acetyltransferase (EC 2.3.1.79), no gene assigned.
- Acetyl-CoA + Spermidine => CoA + H+ + N8-Acetylspermidine in the cytosol. Spermidine acetyltransferase (N8) (EC 2.3.1.57), no gene assigned.
- 2 Acetyl-CoA + Spermine => 2 CoA + 2 H+ + N1,N12-Diacetylspermine in the cytosol. Spermidine acetyltransferase (spermine) (EC 2.3.1.57), no gene assigned.
- Acetyl-CoA + Phosphinothricin <=> CoA + N-Acetylphinothricin in the cytosol. acetyl-CoA:phosphinothricin N-acetyltransferase (EC 2.3.1.183), no gene assigned.
- 5-10-Methylenetetrahydrofolate + dUMP + FMNH2 <=> FMN + Tetrahydrofolate + dTMP in the cytosol. TMDSf (EC 2.1.1.45), no gene assigned.
- NAD + Tetrahydrofolate => NADH + 3 H+ + Folate in the cytosol. 5,6,7,8-Tetrahydrofolate:NAD+ oxidoreductase (EC 1.5.1.3), no gene assigned.
- NADP + Tetrahydrofolate => NADPH + 3 H+ + Folate in the cytosol. 5,6,7,8-Tetrahydrofolate:NADP+ oxidoreductase (EC 1.5.1.3), no gene assigned.
- Pyruvate + dCTP <=> Phosphoenolpyruvate + dCDP in the cytosol. rxn90004 (EC 2.7.1.40), no gene assigned.
- UDP + Phosphoenolpyruvate => Pyruvate + UTP in the cytosol. UTP:pyruvate O2-phosphotransferase (EC 2.7.1.40), no gene assigned.
- Pyruvate + TTP <=> Phosphoenolpyruvate + dTDP in the cytosol. rxn90005 (EC 2.7.1.40), no gene assigned.
- Phosphoenolpyruvate + IDP => Pyruvate + ITP in the cytosol. ITP:pyruvate O2-phosphotransferase (EC 2.7.1.40), no gene assigned.
- ITP + D-fructose-6-phosphate => IDP + D-fructose-1,6-bisphosphate in the cytosol. ITP:D-fructose-6-phosphate 1-phosphotransferase (EC 2.7.1.11), no gene assigned.
- AMP + ITP <=> ADP + IDP in the cytosol. adentylate kinase (ITP) (EC 2.7.4.3), no gene assigned.
- ITP + Sedoheptulose7-phosphate => IDP + Sedoheptulose 1,7-bisphosphate in the cytosol. ITP:Sedoheptulose 7-phosphate 1-phosphotransferase (EC 2.7.1.11), no gene assigned.
- UTP + D-fructose-6-phosphate => UDP + D-fructose-1,6-bisphosphate in the cytosol. UTP:D-fructose-6-phosphate 1-phosphotransferase (EC 2.7.1.11), no gene assigned.
- UTP + Sedoheptulose7-phosphate => UDP + Sedoheptulose 1,7-bisphosphate in the cytosol. UTP:Sedoheptulose 7-phosphate 1-phosphotransferase (EC 2.7.1.11), no gene assigned.
- UTP + N-Acetyl-D-glucosamine1-phosphate <=> PPi + UDP-N-acetyl-D-galactosamine in the cytosol. UDP-N-acetylglucosamine diphosphorylase (EC 2.7.7.23), no gene assigned.
- H2O + UDP-N-acetyl-D-galactosamine => UMP + N-Acetyl-D-galactosamine 1-phosphate in the cytosol. UDP-N-acetyl-D-galactosamine pyrophosphohydrolase (periplasm) (EC 3.6.1.45), no gene assigned.
- Undecaprenylphosphate + UDP-N-acetylmuramoyl-L-alanyl-D-glutamyl-L-lysyl-D-alanyl-D-alanine <=> UMP + N-acetylmuramoyl-L-alanyl-D-glutamyl-L-lysyl-D-alanyl-D-alanine-diphosphoundecaprenol in the cytosol. UDPMurAc(oyl-L-Ala-D-gamma-Glu-L-Lys-D-Ala-D-Ala):undecaprenyl- (EC 2.7.8.13), no gene assigned.
- UDP-N-acetylglucosamine + N-acetylmuramoyl-L-alanyl-D-glutamyl-L-lysyl-D-alanyl-D-alanine-diphosphoundecaprenol <=> UDP + Undecaprenyl-diphospho-N-acetylmuramoyl-(N-acetylglucosamine)-L-alanyl-D-glutamyl-L-lysyl-D-alanyl-D-alanine in the cytosol. UDP-N-acetylglucosamine-N-acetylmuramyl-(pentapeptide)pyrophosphoryl-undecaprenol N-acetylglucosamine transferase (EC 2.4.1.227), no gene assigned.
- ATP + NH3 + Undecaprenyl-diphospho-N-acetylmuramoyl-(N-acetylglucosamine)-L-alanyl-D-glutamyl-L-lysyl-D-alanyl-D-alanine => ADP + Phosphate + H+ + Undecaprenyl-diphospho-N-acetylmuramoyl-(N-acetylglucosamine)-L-alanyl-D-glutaminyl-L-lysyl-D-alanyl-D-alanine in the cytosol. Undecaprenyl-diphospho-N-acetylmuramoyl-(N-acetylglucosamine)- (EC 6.3.1.2), no gene assigned.
- CTP + D-fructose-6-phosphate => CDP + D-fructose-1,6-bisphosphate in the cytosol. CTP:D-fructose-6-phosphate 1-phosphotransferase (EC 2.7.1.11), no gene assigned.
- CTP + Sedoheptulose7-phosphate => CDP + Sedoheptulose 1,7-bisphosphate in the cytosol. CTP:Sedoheptulose 7-phosphate 1-phosphotransferase (EC 2.7.1.11), no gene assigned.
- CTP + N-Acylneuraminate => PPi + CMP-N-acylneuraminate in the cytosol. CTP:N-acylneuraminate cytidylyltransferase (EC 2.7.7.43), no gene assigned.
- CTP + 1,2-didodecanoyl-sn-glycerol 3-phosphate <=> PPi + CDP-1,2-didodecanoylglycerol in the cytosol. CDP-diacylglycerol synthetase (n-C12:0) (EC 2.7.7.41), no gene assigned.
- Glycerol-3-phosphate + CDP-1,2-didodecanoylglycerol <=> CMP + Phosphatidylglycerophosphate didodecanoyl in the cytosol. Phosphatidylglycerol synthase (n-C12:0) (EC 2.7.8.5), no gene assigned.
- CTP + 1,2-ditetradecanoyl-sn-glycerol 3-phosphate <=> PPi + CDP-1,2-ditetradecanoylglycerol in the cytosol. CDP-diacylglycerol synthetase (n-C14:0) (EC 2.7.7.41), no gene assigned.
- Glycerol-3-phosphate + CDP-1,2-ditetradecanoylglycerol <=> CMP + Phosphatidylglycerophosphate ditetradecanoyl in the cytosol. Phosphatidylglycerol synthase (n-C14:0) (EC 2.7.8.5), no gene assigned.
- CTP + 1,2-ditetradec-7-enoyl-sn-glycerol 3-phosphate <=> PPi + CDP-1,2-ditetradec-7-enoylglycerol in the cytosol. CDP-diacylglycerol synthetase (n-C14:1) (EC 2.7.7.41), no gene assigned.
- Glycerol-3-phosphate + CDP-1,2-ditetradec-7-enoylglycerol <=> CMP + Phosphatidylglycerophosphate ditetradec-7-enoyl in the cytosol. Phosphatidylglycerol synthase (n-C14:1) (EC 2.7.8.5), no gene assigned.
- CTP + 1,2-dihexadecanoyl-sn-glycerol 3-phosphate <=> PPi + CDP-1,2-dihexadecanoylglycerol in the cytosol. CDP-diacylglycerol synthetase (n-C16:0) (EC 2.7.7.41), no gene assigned.
- Glycerol-3-phosphate + CDP-1,2-dihexadecanoylglycerol => CMP + Phosphatidylglycerophosphate dihexadecanoyl in the cytosol. Phosphatidylglycerol synthase (n-C16:0) (EC 2.7.8.5), no gene assigned.
- CTP + 1,2-dihexadec-9-enoyl-sn-glycerol 3-phosphate <=> PPi + CDP-1,2-dihexadec-9-enoylglycerol in the cytosol. CDP-diacylglycerol synthetase (n-C16:1) (EC 2.7.7.41), no gene assigned.
- Glycerol-3-phosphate + CDP-1,2-dihexadec-9-enoylglycerol <=> CMP + Phosphatidylglycerophosphate dihexadec-9-enoyl in the cytosol. Phosphatidylglycerol synthase (n-C16:1) (EC 2.7.8.5), no gene assigned.
- CTP + 1,2-dioctadecanoyl-sn-glycerol 3-phosphate <=> PPi + CDP-1,2-dioctadecanoylglycerol in the cytosol. CDP-diacylglycerol synthetase (n-C18:0) (EC 2.7.7.41), no gene assigned.
- Glycerol-3-phosphate + CDP-1,2-dioctadecanoylglycerol <=> CMP + Phosphatidylglycerophosphate dioctadecanoyl in the cytosol. Phosphatidylglycerol synthase (n-C18:0) (EC 2.7.8.5), no gene assigned.
- CTP + 1,2-dioctadec-11-enoyl-sn-glycerol 3-phosphate <=> PPi + CDP-1,2-dioctadec-11-enoylglycerol in the cytosol. CDP-diacylglycerol synthetase (n-C18:1) (EC 2.7.7.41), no gene assigned.
- Glycerol-3-phosphate + CDP-1,2-dioctadec-11-enoylglycerol <=> CMP + Phosphatidylglycerophosphate dioctadec-11-enoyl in the cytosol. Phosphatidylglycerol synthase (n-C18:1) (EC 2.7.8.5), no gene assigned.
- CTP + flavodoxin (reduced) <=> H2O + dCTP + flavodoxin (oxidized) in the cytosol. ribonucleoside-triphosphate reductase (CTP) (flavodoxin), no gene assigned.
- NADPH + H+ + flavodoxin (oxidized) <=> NADP + flavodoxin (reduced) in the cytosol. flavodoxin reductase (NADPH) (EC 1.18.1.2), no gene assigned.
- ATP + flavodoxin (reduced) <=> H2O + dATP + flavodoxin (oxidized) in the cytosol. ribonucleoside-triphosphate reductase (ATP) (flavodoxin), no gene assigned.
- H+ + dATP + 3-Phosphoglycerate <=> dADP + 1,3-Bisphospho-D-glycerate in the cytosol. rxn90003 (EC 2.7.2.3), no gene assigned.
- H+ + 3-Phosphoglycerate + dGTP <=> 1,3-Bisphospho-D-glycerate + dGDP in the cytosol. rxn90002 (EC 2.7.2.3), no gene assigned.
- CTP + Mevalonic acid => CDP + 5-phosphomevalonate in the cytosol. mevalonate kinase (ctp) (EC 2.7.1.36), no gene assigned.
- CTP + L-Cysteine + 4-phosphopantothenate => Phosphate + H+ + CDP + (R)-4'-Phosphopantothenoyl-L-cysteine in the cytosol. phosphopantothenate-cysteine ligase (EC 6.3.2.5), no gene assigned.
- CTP + 1,2-diisoheptadecanoyl-sn-glycerol 3-phosphate <=> PPi + CDP-1,2-diisoheptadecanoylglycerol in the cytosol. isoheptadecanoyl-phosphatidate cytidylyltransferase (EC 2.7.7.41), no gene assigned.
- Glycerol-3-phosphate + CDP-1,2-diisoheptadecanoylglycerol => CMP + Diisoheptadecanoylphosphatidylglycerophosphate in the cytosol. isoheptadecanoyl-CDPdiacylglycerol:sn-glycerol-3-phosphate 3-phosphatidyltransferase (EC 2.7.8.5), no gene assigned.
- CTP + 1,2-dianteisoheptadecanoyl-sn-glycerol 3-phosphate <=> PPi + CDP-1,2-dianteisoheptadecanoylglycerol in the cytosol. anteisoheptadecanoyl-phosphatidate cytidylyltransferase (EC 2.7.7.41), no gene assigned.
- Glycerol-3-phosphate + CDP-1,2-dianteisoheptadecanoylglycerol => CMP + Dianteisoheptadecanoylphosphatidylglycerophosphate in the cytosol. anteisoheptadecanoyl-CDPdiacylglycerol:sn-glycerol-3-phosphate 3-phosphatidyltransferase (EC 2.7.8.5), no gene assigned.
- CTP + 1,2-diisotetradecanoyl-sn-glycerol 3-phosphate <=> PPi + CDP-1,2-diisotetradecanoylglycerol in the cytosol. isotetradecanoyl-phosphatidate cytidylyltransferase (EC 2.7.7.41), no gene assigned.
- Glycerol-3-phosphate + CDP-1,2-diisotetradecanoylglycerol => CMP + Diisotetradecanoylphosphatidylglycerophosphate in the cytosol. isotetradecanoyl-CDPdiacylglycerol:sn-glycerol-3-phosphate 3-phosphatidyltransferase (EC 2.7.8.5), no gene assigned.
- CTP + 1,2-diisopentadecanoyl-sn-glycerol 3-phosphate <=> PPi + CDP-1,2-diisopentadecanoylglycerol in the cytosol. isopentadecanoyl-phosphatidate cytidylyltransferase (EC 2.7.7.41), no gene assigned.
- Glycerol-3-phosphate + CDP-1,2-diisopentadecanoylglycerol => CMP + Diisopentadecanoylphosphatidylglycerophosphate in the cytosol. isopentadecanoyl-CDPdiacylglycerol:sn-glycerol-3-phosphate 3-phosphatidyltransferase (EC 2.7.8.5), no gene assigned.
- CTP + 1,2-dianteisopentadecanoyl-sn-glycerol 3-phosphate <=> PPi + CDP-1,2-dianteisopentadecanoylglycerol in the cytosol. anteisopentadecanoyl-phosphatidate cytidylyltransferase (EC 2.7.7.41), no gene assigned.
- Glycerol-3-phosphate + CDP-1,2-dianteisopentadecanoylglycerol => CMP + Dianteisopentadecanoylphosphatidylglycerophosphate in the cytosol. anteisopentadecanoyl-CDPdiacylglycerol:sn-glycerol-3-phosphate 3-phosphatidyltransferase (EC 2.7.8.5), no gene assigned.
- CTP + 1,2-diisohexadecanoyl-sn-glycerol 3-phosphate <=> PPi + CDP-1,2-diisohexadecanoylglycerol in the cytosol. isohexadecanoyl-phosphatidate cytidylyltransferase (EC 2.7.7.41), no gene assigned.
- Glycerol-3-phosphate + CDP-1,2-diisohexadecanoylglycerol => CMP + Diisohexadecanoylphosphatidylglycerophosphate in the cytosol. isohexadecanoyl-CDPdiacylglycerol:sn-glycerol-3-phosphate 3-phosphatidyltransferase (EC 2.7.8.5), no gene assigned.
- NAD + 4-Hydroxy-benzylalcohol <=> NADH + H+ + p-Hydroxybenzaldehyde in the cytosol. 4-hydroxy-benzyl-alcohol dehydrogenase, no gene assigned.
- TPP + Sedoheptulose7-phosphate <=> ribose-5-phosphate + 2-(1,2-Dihydroxyethyl)-TPP in the cytosol. D-Sedoheptulose-7-phosphate:thiamin diphosphate (EC 2.2.1.1), no gene assigned.
- 2 H2O + TPP => 2 Phosphate + 2 H+ + Thiamin in the cytosol. thiamin diphosphatase, extracellular (EC 3.1.3.2), no gene assigned.
- CoA + 2-Oxobutyrate + Oxidizedferredoxin <=> CO2 + H+ + Propionyl-CoA + Reducedferredoxin in the cytosol. 2-oxobutanoate:ferredoxin 2-oxidoreductase (CoA-propionylating) (EC 1.2.7.1, 1.2.7.2), no gene assigned.
- 2 L-Glutamate + Oxidizedferredoxin <=> 2-Oxoglutarate + L-Glutamine + 2 H+ + Reducedferredoxin in the cytosol. L-Glutamate:ferredoxin oxidoreductase (transaminating) (EC 1.4.7.1), no gene assigned.
- 2-Oxoglutarate + 4-Hydroxy-L-glutamate <=> L-Glutamate + 4-Hydroxy-2-oxoglutarate in the cytosol. 4-Hydroxy-L-glutamate:2-oxoglutarate aminotransferase (EC 2.6.1.23, 2.6.1.1), no gene assigned.
- ATP + L-Glutamate + 10-Formyltetrahydrofolate => ADP + Phosphate + H+ + 10-Formyl-THF-L-glutamate in the cytosol. 10-Formyltetrahydrofolate:L-glutamate ligase (ADP-forming) (EC 6.3.2.12, 6.3.2.17), no gene assigned.
- ATP + L-Glutamate + 10-Formyl-THF-L-glutamate => ADP + Phosphate + H+ + 10-Formyl-THF-polyglutamate in the cytosol. 10-Formyltetrahydrofolyl L-glutamate:L-glutamate gamma-ligase (EC 6.3.2.17), no gene assigned.
- L-Glutamate + H+ + L-3-Cyanoalanine => H2O + CO2 + gamma-Glutamyl-3-aminopropiononitrile in the cytosol. (5-Glutamyl)-peptide:amino-acid 5-glutamyltransferase (EC 2.3.2.2), no gene assigned.
- H2O + R-S-Glutathione <=> L-Glutamate + R-S-Alanylglycine in the cytosol. (5-Glutamyl)-peptide:amino-acid 5-glutamyltransferase (EC 2.3.2.2), no gene assigned.
- NADPH + CO2 + 2-Oxoglutarate => NADP + 2 H+ + Oxalosuccinate in the cytosol. Oxalosuccinate:NADP+ oxidoreductase (decarboxylating) (EC 1.1.1.42), no gene assigned.
- CO2 + H+ + Succinyl-CoA + Reducedferredoxin <=> CoA + 2-Oxoglutarate + Oxidizedferredoxin in the cytosol. 2-oxoglutarate synthase (rev) (EC 1.2.7.3), no gene assigned.
- NADH + 2-Oxoglutarate + H+ => NAD + 2-Hydroxyglutarate in the cytosol. rxn11732 (EC 1.1.1.95), no gene assigned.
- 2 Oxidizedferredoxin + H2 => 2 H+ + 2 Reducedferredoxin in the cytosol. Reduced ferredoxin:H+ oxidoreductase (EC 1.12.7.2), no gene assigned.
- NADP + H+ + Reducedferredoxin <=> NADPH + Oxidizedferredoxin in the cytosol. Ferredoxin:NADP+ oxidoreductase (EC 1.18.1.2), no gene assigned.
- CO2 + H+ + S-2-(Indol-3-yl)acetyl-CoA + Reducedferredoxin => CoA + Indolepyruvate + Oxidizedferredoxin in the cytosol. 3-(indol-3-yl)pyruvate:ferredoxin oxidoreductase (EC 1.2.7.8), no gene assigned.
- H2O + Selenocystathionine => L-Serine + Selenohomocysteine in the cytosol. L-Serine hydro-lyase (adding homocysteine) (EC 4.2.1.22), no gene assigned.
- L-Serine + Homocysteine => H2O + Cystathionine in the cytosol. L-Serine hydro-lyase (adding homocysteine) (EC 4.2.1.22), no gene assigned.
- Succinate + Cystathionine <=> L-Cysteine + O-Succinyl-L-homoserine in the cytosol. O-Succinyl-L-homoserine succinate-lyase (adding cysteine) (EC 2.5.1.48, 4.2.99.9), no gene assigned.
- H2O + Se-Adenosylselenohomocysteine <=> Adenosine + Selenohomocysteine in the cytosol. Se-Adenosylselenohomocysteine hydrolase (EC 3.3.1.1), no gene assigned.
- H2O + Acetamide => NH3 + Acetate in the cytosol. Acetamide amidohydrolase (EC 3.5.1.4), no gene assigned.
- ATP + D-Fructose => ADP + D-fructose-6-phosphate in the cytosol. ATP:D-fructose 6-phosphotransferase (EC 2.7.1.1, 2.7.1.4), no gene assigned.
- PPi + D-fructose-6-phosphate => Phosphate + H+ + D-fructose-1,6-bisphosphate in the cytosol. Pyrophosphate:D-fructose-6-phosphate 1-phosphotransferase (EC 2.7.1.90), no gene assigned.
- D-glucose-6-phosphate <=> D-fructose-6-phosphate in the cytosol. D-Glucose-6-phosphate ketol-isomerase (EC 5.3.1.9), no gene assigned.
- H2O + Glycerophosphodiester => Alcohol + Glycerol-3-phosphate in the cytosol. Glycerophosphodiester glycerophosphohydrolase (EC 3.1.4.46), no gene assigned.
- Glycerol-3-phosphate + 0.1 Palmitoyl-CoA + 0.03 strcoa + 0.03 Myristoyl-CoA + 0.07 fa11coa + 0.17 fa12coa + 0.01 fa1coa + 0.2 fa3coa + 0.34 fa4coa + 0.05 fa6coa <=> CoA + 0.01 1ag3p_BS in the cytosol. G3POA_BS (EC 2.3.1.15), no gene assigned.
- Glycerol-3-phosphate + 0.1 Palmitoyl-CoA + 0.03 strcoa + 0.03 Myristoyl-CoA + 0.07 Iso-C17:0 CoA + 0.17 Anteiso-C17:0 CoA + 0.01 Iso-C14:0 CoA + 0.2 Iso-C15:0 CoA + 0.34 Anteiso-C15:0 CoA + 0.05 Iso-C16:0 CoA <=> CoA + 0.01 1ag3p_BS in the cytosol. glycerol-3-phosphate O-acyltransferase (EC 2.3.1.15), no gene assigned.
- Glycerol-3-phosphate + Dodecanoyl-ACP => ACP + 1-dodecanoyl-sn-glycerol 3-phosphate in the cytosol. glycerol-3-phosphate acyltransferase (C12:0) (EC 2.3.1.15), no gene assigned.
- CoA + Myristoyl-ACP <=> Myristoyl-CoA + ACP in the cytosol. tetradecanoyl-ACP:[acyl-carrier-protein] transferase (EC 2.3.1.1), no gene assigned.
- Glycerol-3-phosphate + Myristoyl-CoA => CoA + 1-tetradecanoyl-sn-glycerol 3-phosphate in the cytosol. myristoyl-glycerol-3-phosphate O-acyltransferase (EC 2.3.1.15), no gene assigned.
- Myristoyl-ACP + 1-tetradecanoyl-sn-glycerol 3-phosphate => ACP + 1,2-ditetradecanoyl-sn-glycerol 3-phosphate in the cytosol. 1-tetradecanoyl-sn-glycerol 3-phosphate O-acyltransferase (n-C14:0) (EC 2.3.1.51), no gene assigned.
- Tetradecenoyl-ACP + 1-tetradec-7-enoyl-sn-glycerol 3-phosphate <=> ACP + 1,2-ditetradec-7-enoyl-sn-glycerol 3-phosphate in the cytosol. 1-tetradec-7-enoyl-sn-glycerol 3-phosphate O-acyltransferase (n-C14:1) (EC 2.3.1.51), no gene assigned.
- Octadecenoyl-ACP + 1-octadec-11-enoyl-sn-glycerol 3-phosphate <=> ACP + 1,2-dioctadec-11-enoyl-sn-glycerol 3-phosphate in the cytosol. 1-octadec-7-enoyl-sn-glycerol 3-phosphate O-acyltransferase (n-C18:1) (EC 2.3.1.51), no gene assigned.
- Glycerol-3-phosphate + Tetradecenoyl-ACP <=> ACP + 1-tetradec-7-enoyl-sn-glycerol 3-phosphate in the cytosol. glycerol-3-phosphate acyltransferase (C14:1) (EC 2.3.1.15), no gene assigned.
- Glycerol-3-phosphate + Octadecenoyl-ACP <=> ACP + 1-octadec-11-enoyl-sn-glycerol 3-phosphate in the cytosol. glycerol-3-phosphate acyltransferase (C18:1) (EC 2.3.1.15), no gene assigned.
- H2O + 1-octadec-11-enoyl-sn-glycerol 3-phosphate => H+ + Glycerol-3-phosphate + octadecenoate in the cytosol. Lysophospholipase L1 (2-acylglycerophosphotidate, n-C18:1) (periplasm) (EC 3.1.1.5), no gene assigned.
- Glycerol-3-phosphate + Myristoyl-ACP => ACP + 1-tetradecanoyl-sn-glycerol 3-phosphate in the cytosol. glycerol-3-phosphate acyltransferase (C14:0) (EC 2.3.1.15), no gene assigned.
- H2O + 1-tetradecanoyl-sn-glycerol 3-phosphate => H+ + Glycerol-3-phosphate + Myristic acid in the cytosol. Lysophospholipase L1 (2-acylglycerophosphotidate, n-C14:0) (periplasm) (EC 3.1.1.5), no gene assigned.
- Glycerol-3-phosphate + Palmitoyl-ACP => ACP + 1-hexadecanoyl-sn-glycerol 3-phosphate in the cytosol. glycerol-3-phosphate acyltransferase (C16:0) (EC 2.3.1.15), no gene assigned.
- Palmitoyl-ACP + 1-hexadecanoyl-sn-glycerol 3-phosphate => ACP + 1,2-dihexadecanoyl-sn-glycerol 3-phosphate in the cytosol. 1-hexadecanoyl-sn-glycerol 3-phosphate O-acyltransferase (n-C16:0) (EC 2.3.1.51), no gene assigned.
- H2O + 1-hexadecanoyl-sn-glycerol 3-phosphate => H+ + Glycerol-3-phosphate + Palmitate in the cytosol. Lysophospholipase L1 (2-acylglycerophosphotidate, n-C16:0) (periplasm) (EC 3.1.1.5), no gene assigned.
- Glycerol-3-phosphate + Hexadecenoyl-ACP => ACP + 1-hexadec-9-enoyl-sn-glycerol 3-phosphate in the cytosol. glycerol-3-phosphate acyltransferase (C16:1) (EC 2.3.1.15), no gene assigned.
- Hexadecenoyl-ACP + 1-hexadec-9-enoyl-sn-glycerol 3-phosphate => ACP + 1,2-dihexadec-9-enoyl-sn-glycerol 3-phosphate in the cytosol. 1-hexadec-7-enoyl-sn-glycerol 3-phosphate O-acyltransferase (n-C16:1) (EC 2.3.1.51), no gene assigned.
- H2O + 1-hexadec-9-enoyl-sn-glycerol 3-phosphate => H+ + Glycerol-3-phosphate + hexadecenoate in the cytosol. Lysophospholipase L1 (2-acylglycerophosphotidate, n-C16:1) (periplasm) (EC 3.1.1.5), no gene assigned.
- Glycerol-3-phosphate + Octadecanoyl-ACP => ACP + 1-octadecanoyl-sn-glycerol 3-phosphate in the cytosol. glycerol-3-phosphate acyltransferase (C18:0) (EC 2.3.1.15), no gene assigned.
- Octadecanoyl-ACP + 1-octadecanoyl-sn-glycerol 3-phosphate => ACP + 1,2-dioctadecanoyl-sn-glycerol 3-phosphate in the cytosol. 1-octadecanoyl-sn-glycerol 3-phosphate O-acyltransferase (n-C18:0) (EC 2.3.1.51), no gene assigned.
- H2O + 1-octadecanoyl-sn-glycerol 3-phosphate => H+ + Glycerol-3-phosphate + ocdca in the cytosol. Lysophospholipase L1 (2-acylglycerophosphotidate, n-C18:0) (periplasm) (EC 3.1.1.5), no gene assigned.
- Glycerol-3-phosphate + Palmitoyl-CoA => CoA + 1-hexadecanoyl-sn-glycerol 3-phosphate in the cytosol. palmitoyl-glycerol-3-phosphate O-acyltransferase (EC 2.3.1.15), no gene assigned.
- Palmitoyl-CoA + 1-hexadecanoyl-sn-glycerol 3-phosphate => CoA + 1,2-dihexadecanoyl-sn-glycerol 3-phosphate in the cytosol. palmitoyl-1-acylglycerol-3-phosphate O-acyltransferase (EC 2.3.1.51), no gene assigned.
- Glycerol-3-phosphate + fa11coa => CoA + 1-isoheptadecanoyl-sn-glycerol 3-phosphate in the cytosol. isoheptadecanoyl-glycerol-3-phosphate O-acyltransferase (EC 2.3.1.15), no gene assigned.
- fa11coa + 1-isoheptadecanoyl-sn-glycerol 3-phosphate => CoA + 1,2-diisoheptadecanoyl-sn-glycerol 3-phosphate in the cytosol. isoheptadecanoyl-1-acylglycerol-3-phosphate O-acyltransferase (EC 2.3.1.51), no gene assigned.
- Glycerol-3-phosphate + fa12coa => CoA + 1-anteisoheptadecanoyl-sn-glycerol 3-phosphate in the cytosol. anteisoheptadecanoyl-glycerol-3-phosphate O-acyltransferase (EC 2.3.1.15), no gene assigned.
- fa12coa + 1-anteisoheptadecanoyl-sn-glycerol 3-phosphate => CoA + 1,2-dianteisoheptadecanoyl-sn-glycerol 3-phosphate in the cytosol. anteisoheptadecanoyl-1-acylglycerol-3-phosphate O-acyltransferase (EC 2.3.1.51), no gene assigned.
- Glycerol-3-phosphate + fa1coa => CoA + 1-isotetradecanoyl-sn-glycerol 3-phosphate in the cytosol. isotetradecanoyl-glycerol-3-phosphate O-acyltransferase (EC 2.3.1.15), no gene assigned.